One subsystem of Model Exported from COBRA Toolbox (emilpaulitz/PCM), a genome-scale metabolic model of an organism or community that the file does not name: 8 reactions and 70 genes (part 61 of 68).

(continued) ATTanz_1_4G14150 and AtCg00070 and AtCg00080 and AtCg00220 and AtCg00270 and AtCg00300 and AtCg00550 and AtCg00560 and AtCg00570 and AtCg00580 and AtCg00690 and AtCg00700) or (ATTanz_1_CG10040 and ATTanz_1_CG10590 and ATTanz_1_CG11030 and ATTanz_1_CG11460 and ATTanz_1_1G15490 and ATTanz_1_1G42390 and ATTanz_1_1G59910 and ATTanz_1_1G70640 and ATTanz_1_2G14190 and ATTanz_1_2G29960 and ATTanz_1_3G30260 and ATTanz_1_3G46540 and ATTanz_1_4G14150 and AtCg00070 and AtCg00080 and AtCg00220 and AtCg00270 and AtCg00300 and AtCg00550 and AtCg00560 and AtCg00570 and AtCg00580 and AtCg00690 and AtCg00700) or (ATTanz_1_CG10300 and ATTanz_1_CG10500 and ATTanz_1_CG11150 and ATTanz_1_CG11160 and ATTanz_1_1G15490 and ATTanz_1_1G42390 and ATTanz_1_1G59910 and ATTanz_1_1G70640 and ATTanz_1_2G14190 and ATTanz_1_2G29960 and ATTanz_1_3G30260 and ATTanz_1_3G46540 and ATTanz_1_4G14150 and AtCg00070 and AtCg00080 and AtCg00220 and AtCg00270 and AtCg00300 and AtCg00550 and AtCg00560 and AtCg00570 and AtCg00580 and AtCg00690 and AtCg00700) or (ATTanz_1_CG10190 and ATTanz_1_CG10430 and ATTanz_1_CG11040 and ATTanz_1_CG11450 and ATTanz_1_1G15490 and ATTanz_1_1G42390 and ATTanz_1_1G59910 and ATTanz_1_1G70640 and ATTanz_1_2G14190 and ATTanz_1_2G29960 and ATTanz_1_3G30260 and ATTanz_1_3G46540 and ATTanz_1_4G14150 and AtCg00070 and AtCg00080 and AtCg00220 and AtCg00270 and AtCg00300 and AtCg00550 and AtCg00560 and AtCg00570 and AtCg00580 and AtCg00690 and AtCg00700) or (ATTanz_1_CG10190 and ATTanz_1_CG10430 and ATTanz_1_CG11030 and ATTanz_1_CG11460 and ATTanz_1_1G15490 and ATTanz_1_1G42390 and ATTanz_1_1G59910 and ATTanz_1_1G70640 and ATTanz_1_2G14190 and ATTanz_1_2G29960 and ATTanz_1_3G30260 and ATTanz_1_3G46540 and ATTanz_1_4G14150 and AtCg00070 and AtCg00080 and AtCg00220 and AtCg00270 and AtCg00300 and AtCg00550 and AtCg00560 and AtCg00570 and AtCg00580 and AtCg00690 and AtCg00700) or (ATTanz_1_CG10110 and ATTanz_1_CG10590 and ATTanz_1_CG11160 and ATTanz_1_CG11250 and ATTanz_1_1G15490 and ATTanz_1_1G42390 and ATTanz_1_1G59910 and ATTanz_1_1G70640 and ATTanz_1_2G14190 and ATTanz_1_2G29960 and ATTanz_1_3G30260 and ATTanz_1_3G46540 and ATTanz_1_4G14150 and AtCg00070 and AtCg00080 and AtCg00220 and AtCg00270 and AtCg00300 and AtCg00550 and AtCg00560 and AtCg00570 and AtCg00580 and AtCg00690 and AtCg00700) or (ATTanz_1_CG10110 and ATTanz_1_CG10590 and ATTanz_1_CG11150 and ATTanz_1_CG11260 and ATTanz_1_1G15490 and ATTanz_1_1G42390 and ATTanz_1_1G59910 and ATTanz_1_1G70640 and ATTanz_1_2G14190 and ATTanz_1_2G29960 and ATTanz_1_3G30260 and ATTanz_1_3G46540 and ATTanz_1_4G14150 and AtCg00070 and AtCg00080 and AtCg00220 and AtCg00270 and AtCg00300 and AtCg00550 and AtCg00560 and AtCg00570 and AtCg00580 and AtCg00690 and AtCg00700) or (ATTanz_1_CG10110 and ATTanz_1_CG10500 and ATTanz_1_CG10930 and ATTanz_1_CG11570 and ATTanz_1_1G15490 and ATTanz_1_1G42390 and ATTanz_1_1G59910 and ATTanz_1_1G70640 and ATTanz_1_2G14190 and ATTanz_1_2G29960 and ATTanz_1_3G30260 and ATTanz_1_3G46540 and ATTanz_1_4G14150 and AtCg00070 and AtCg00080 and AtCg00220 and AtCg00270 and AtCg00300 and AtCg00550 and AtCg00560 and AtCg00570 and AtCg00580 and AtCg00690 and AtCg00700) or (ATTanz_1_CG10360 and ATTanz_1_CG10430 and ATTanz_1_CG11150 and ATTanz_1_CG11160 and ATTanz_1_1G15490 and ATTanz_1_1G42390 and ATTanz_1_1G59910 and ATTanz_1_1G70640 and ATTanz_1_2G14190 and ATTanz_1_2G29960 and ATTanz_1_3G30260 and ATTanz_1_3G46540 and ATTanz_1_4G14150 and AtCg00070 and AtCg00080 and AtCg00220 and AtCg00270 and AtCg00300 and AtCg00550 and AtCg00560 and AtCg00570 and AtCg00580 and AtCg00690 and AtCg00700) or (ATTanz_1_CG10300 and ATTanz_1_CG10500 and ATTanz_1_CG10730 and ATTanz_1_CG11570 and ATTanz_1_1G15490 and ATTanz_1_1G42390 and ATTanz_1_1G59910 and ATTanz_1_1G70640 and ATTanz_1_2G14190 and ATTanz_1_2G29960 and ATTanz_1_3G30260 and ATTanz_1_3G46540 and ATTanz_1_4G14150 and AtCg00070 and AtCg00080 and AtCg00220 and AtCg00270 and AtCg00300 and AtCg00550 and AtCg00560 and AtCg00570 and AtCg00580 and AtCg00690 and AtCg00700) or (ATTanz_1_CG10190 and ATTanz_1_CG10500 and ATTanz_1_CG11160 and ATTanz_1_CG11250 and ATTanz_1_1G15490 and ATTanz_1_1G42390 and ATTanz_1_1G59910 and ATTanz_1_1G70640 and ATTanz_1_2G14190 and ATTanz_1_2G29960 and ATTanz_1_3G30260 and ATTanz_1_3G46540 and ATTanz_1_4G14150 and AtCg00070 and AtCg00080 and AtCg00220 and AtCg00270 and AtCg00300 and AtCg00550 and AtCg00560 and AtCg00570 and AtCg00580 and AtCg00690 and AtCg00700) or (ATTanz_1_CG10190 and ATTanz_1_CG10500 and ATTanz_1_CG11150 and ATTanz_1_CG11260 and ATTanz_1_1G15490 and ATTanz_1_1G42390 and ATTanz_1_1G59910 and ATTanz_1_1G70640 and ATTanz_1_2G14190 and ATTanz_1_2G29960 and ATTanz_1_3G30260 and ATTanz_1_3G46540 and ATTanz_1_4G14150 and AtCg00070 and AtCg00080 and AtCg00220 and AtCg00270 and AtCg00300 and AtCg00550 and AtCg00560 and AtCg00570 and AtCg00580 and AtCg00690 and AtCg00700) or (ATTanz_1_CG10110 and ATTanz_1_CG10500 and ATTanz_1_CG11040 and ATTanz_1_CG11450 and ATTanz_1_1G15490 and ATTanz_1_1G42390 and ATTanz_1_1G59910 and ATTanz_1_1G70640 and ATTanz_1_2G14190 and ATTanz_1_2G29960 and ATTanz_1_3G30260 and ATTanz_1_3G46540 and ATTanz_1_4G14150 and AtCg00070 and AtCg00080 and AtCg00220 and AtCg00270 and AtCg00300 and AtCg00550 and AtCg00560 and AtCg00570 and AtCg00580 and AtCg00690 and AtCg00700) or (ATTanz_1_CG10110 and ATTanz_1_CG10500 and ATTanz_1_CG11030 and ATTanz_1_CG11460 and ATTanz_1_1G15490 and ATTanz_1_1G42390 and ATTanz_1_1G59910 and ATTanz_1_1G70640 and ATTanz_1_2G14190 and ATTanz_1_2G29960 and ATTanz_1_3G30260 and ATTanz_1_3G46540 and ATTanz_1_4G14150 and AtCg00070 and AtCg00080 and AtCg00220 and AtCg00270 and AtCg00300 and AtCg00550 and AtCg00560 and AtCg00570 and AtCg00580 and AtCg00690 and AtCg00700) or (ATTanz_1_CG10360 and ATTanz_1_CG10540 and ATTanz_1_CG11040 and ATTanz_1_CG11150 and ATTanz_1_1G15490 and ATTanz_1_1G42390 and ATTanz_1_1G59910 and ATTanz_1_1G70640 and ATTanz_1_2G14190 and ATTanz_1_2G29960 and ATTanz_1_3G30260 and ATTanz_1_3G46540 and ATTanz_1_4G14150 and AtCg00070 and AtCg00080 and AtCg00220 and AtCg00270 and AtCg00300 and AtCg00550 and AtCg00560 and AtCg00570 and AtCg00580 and AtCg00690 and AtCg00700) or (ATTanz_1_CG10360 and ATTanz_1_CG10540 and ATTanz_1_CG11030 and ATTanz_1_CG11160 and ATTanz_1_1G15490 and ATTanz_1_1G42390 and ATTanz_1_1G59910 and ATTanz_1_1G70640 and ATTanz_1_2G14190 and ATTanz_1_2G29960 and ATTanz_1_3G30260 and ATTanz_1_3G46540 and ATTanz_1_4G14150 and AtCg00070 and AtCg00080 and AtCg00220 and AtCg00270 and AtCg00300 and AtCg00550 and AtCg00560 and AtCg00570 and AtCg00580 and AtCg00690 and AtCg00700) or (ATTanz_1_CG10360 and ATTanz_1_CG10540 and ATTanz_1_CG10940 and ATTanz_1_CG11250 and ATTanz_1_1G15490 and ATTanz_1_1G42390 and ATTanz_1_1G59910 and ATTanz_1_1G70640 and ATTanz_1_2G14190 and ATTanz_1_2G29960 and ATTanz_1_3G30260 and ATTanz_1_3G46540 and ATTanz_1_4G14150 and AtCg00070 and AtCg00080 and AtCg00220 and AtCg00270 and AtCg00300 and AtCg00550 and AtCg00560 and AtCg00570 and AtCg00580 and AtCg00690 and AtCg00700) or (ATTanz_1_CG10360 and ATTanz_1_CG10540 and ATTanz_1_CG10930 and ATTanz_1_CG11260 and ATTanz_1_1G15490 and ATTanz_1_1G42390 and ATTanz_1_1G59910 and ATTanz_1_1G70640 and ATTanz_1_2G14190 and ATTanz_1_2G29960 and ATTanz_1_3G30260 and ATTanz_1_3G46540 and ATTanz_1_4G14150 and AtCg00070 and AtCg00080 and AtCg00220 and AtCg00270 and AtCg00300 and AtCg00550 and AtCg00560 and AtCg00570 and AtCg00580 and AtCg00690 and AtCg00700) or (ATTanz_1_CG10360 and ATTanz_1_CG10540 and ATTanz_1_CG10730 and ATTanz_1_CG11460 and ATTanz_1_1G15490 and ATTanz_1_1G42390 and ATTanz_1_1G59910 and ATTanz_1_1G70640 and ATTanz_1_2G14190 and ATTanz_1_2G29960 and ATTanz_1_3G30260 and ATTanz_1_3G46540 and ATTanz_1_4G14150 and AtCg00070 and AtCg00080 and AtCg00220 and AtCg00270 and AtCg00300 and AtCg00550 and AtCg00560 and AtCg00570 and AtCg00580 and AtCg00690 and AtCg00700) or (ATTanz_1_CG10360 and ATTanz_1_CG10430 and ATTanz_1_CG10730 and ATTanz_1_CG11570 and ATTanz_1_1G15490 and ATTanz_1_1G42390 and ATTanz_1_1G59910 and ATTanz_1_1G70640 and ATTanz_1_2G14190 and ATTanz_1_2G29960 and ATTanz_1_3G30260 and ATTanz_1_3G46540 and ATTanz_1_4G14150 and AtCg00070 and AtCg00080 and AtCg00220 and AtCg00270 and AtCg00300 and AtCg00550 and AtCg00560 and AtCg00570 and AtCg00580 and AtCg00690 and AtCg00700) or (ATTanz_1_CG10300 and ATTanz_1_CG10500 and ATTanz_1_CG11040 and ATTanz_1_CG11250 and ATTanz_1_1G15490 and ATTanz_1_1G42390 and ATTanz_1_1G59910 and ATTanz_1_1G70640 and ATTanz_1_2G14190 and ATTanz_1_2G29960 and ATTanz_1_3G30260 and ATTanz_1_3G46540 and ATTanz_1_4G14150 and AtCg00070 and AtCg00080 and AtCg00220 and AtCg00270 and AtCg00300 and AtCg00550 and AtCg00560 and AtCg00570 and AtCg00580 and AtCg00690 and AtCg00700) or (ATTanz_1_CG10300 and ATTanz_1_CG10500 and ATTanz_1_CG11030 and ATTanz_1_CG11260 and ATTanz_1_1G15490 and ATTanz_1_1G42390 and ATTanz_1_1G59910 and ATTanz_1_1G70640 and ATTanz_1_2G14190 and ATTanz_1_2G29960 and ATTanz_1_3G30260 and ATTanz_1_3G46540 and ATTanz_1_4G14150 and AtCg00070 and AtCg00080 and AtCg00220 and AtCg00270 and AtCg00300 and AtCg00550 and AtCg00560 and AtCg00570 and AtCg00580 and AtCg00690 and AtCg00700) or (ATTanz_1_CG10300 and ATTanz_1_CG10500 and ATTanz_1_CG10940 and ATTanz_1_CG11350 and ATTanz_1_1G15490 and ATTanz_1_1G42390 and ATTanz_1_1G59910 and ATTanz_1_1G70640 and ATTanz_1_2G14190 and ATTanz_1_2G29960 and ATTanz_1_3G30260 and ATTanz_1_3G46540 and ATTanz_1_4G14150 and AtCg00070 and AtCg00080 and AtCg00220 and AtCg00270 and AtCg00300 and AtCg00550 and AtCg00560 and AtCg00570 and AtCg00580 and AtCg00690 and AtCg00700) or (ATTanz_1_CG10300 and ATTanz_1_CG10500 and ATTanz_1_CG10930 and ATTanz_1_CG11360 and ATTanz_1_1G15490 and ATTanz_1_1G42390 and ATTanz_1_1G59910 and ATTanz_1_1G70640 and ATTanz_1_2G14190 and ATTanz_1_2G29960 and ATTanz_1_3G30260 and ATTanz_1_3G46540 and ATTanz_1_4G14150 and AtCg00070 and AtCg00080 and AtCg00220 and AtCg00270 and AtCg00300 and AtCg00550 and AtCg00560 and AtCg00570 and AtCg00580 and AtCg00690 and AtCg00700) or (ATTanz_1_CG10190 and ATTanz_1_CG10590 and ATTanz_1_CG11150 and ATTanz_1_CG11160 and ATTanz_1_1G15490 and ATTanz_1_1G42390 and ATTanz_1_1G59910 and ATTanz_1_1G70640 and ATTanz_1_2G14190 and ATTanz_1_2G29960 and ATTanz_1_3G30260 and ATTanz_1_3G46540 and ATTanz_1_4G14150 and AtCg00070 and AtCg00080 and AtCg00220 and AtCg00270 and AtCg00300 and AtCg00550 and AtCg00560 and AtCg00570 and AtCg00580 and AtCg00690 and AtCg00700) or (ATTanz_1_CG10110 and ATTanz_1_CG10590 and ATTanz_1_CG11040 and ATTanz_1_CG11350 and ATTanz_1_1G15490 and ATTanz_1_1G42390 and ATTanz_1_1G59910 and ATTanz_1_1G70640 and ATTanz_1_2G14190 and ATTanz_1_2G29960 and ATTanz_1_3G30260 and ATTanz_1_3G46540 and ATTanz_1_4G14150 and AtCg00070 and AtCg00080 and AtCg00220 and AtCg00270 and AtCg00300 and AtCg00550 and AtCg00560 and AtCg00570 and AtCg00580 and AtCg00690 and AtCg00700) or (ATTanz_1_CG10110 and ATTanz_1_CG10590 and ATTanz_1_CG11030 and ATTanz_1_CG11360 and ATTanz_1_1G15490 and ATTanz_1_1G42390 and ATTanz_1_1G59910 and ATTanz_1_1G70640 and ATTanz_1_2G14190 and ATTanz_1_2G29960 and ATTanz_1_3G30260 and ATTanz_1_3G46540 and ATTanz_1_4G14150 and AtCg00070 and AtCg00080 and AtCg00220 and AtCg00270 and AtCg00300 and AtCg00550 and AtCg00560 and AtCg00570 and AtCg00580 and AtCg00690 and AtCg00700) or (ATTanz_1_CG10110 and ATTanz_1_CG10590 and ATTanz_1_CG10940 and ATTanz_1_CG11450 and ATTanz_1_1G15490 and ATTanz_1_1G42390 and ATTanz_1_1G59910 and ATTanz_1_1G70640 and ATTanz_1_2G14190 and ATTanz_1_2G29960 and ATTanz_1_3G30260 and ATTanz_1_3G46540 and ATTanz_1_4G14150 and AtCg00070 and AtCg00080 and AtCg00220 and AtCg00270 and AtCg00300 and AtCg00550 and AtCg00560 and AtCg00570 and AtCg00580 and AtCg00690 and AtCg00700) or (ATTanz_1_CG10110 and ATTanz_1_CG10590 and ATTanz_1_CG10930 and ATTanz_1_CG11460 and ATTanz_1_1G15490 and ATTanz_1_1G42390 and ATTanz_1_1G59910 and ATTanz_1_1G70640 and ATTanz_1_2G14190 and ATTanz_1_2G29960 and ATTanz_1_3G30260 and ATTanz_1_3G46540 and ATTanz_1_4G14150 and AtCg00070 and AtCg00080 and AtCg00220 and AtCg00270 and AtCg00300 and AtCg00550 and AtCg00560 and AtCg00570 and AtCg00580 and AtCg00690 and AtCg00700) or (ATTanz_1_CG10040 and ATTanz_1_CG10540 and ATTanz_1_CG11250 and ATTanz_1_CG11260 and ATTanz_1_1G15490 and ATTanz_1_1G42390 and ATTanz_1_1G59910 and ATTanz_1_1G70640 and ATTanz_1_2G14190 and ATTanz_1_2G29960 and ATTanz_1_3G30260 and ATTanz_1_3G46540 and ATTanz_1_4G14150 and AtCg00070 and AtCg00080 and AtCg00220 and AtCg00270 and AtCg00300 and AtCg00550 and AtCg00560 and AtCg00570 and AtCg00580 and AtCg00690 and AtCg00700) or (ATTanz_1_CG10040 and ATTanz_1_CG10540 and ATTanz_1_CG11160 and ATTanz_1_CG11350 and ATTanz_1_1G15490 and ATTanz_1_1G42390 and ATTanz_1_1G59910 and ATTanz_1_1G70640 and ATTanz_1_2G14190 and ATTanz_1_2G29960 and ATTanz_1_3G30260 and ATTanz_1_3G46540 and ATTanz_1_4G14150 and AtCg00070 and AtCg00080 and AtCg00220 and AtCg00270 and AtCg00300 and AtCg00550 and AtCg00560 and AtCg00570 and AtCg00580 and AtCg00690 and AtCg00700) or (ATTanz_1_CG10040 and ATTanz_1_CG10540 and ATTanz_1_CG11150 and ATTanz_1_CG11360 and ATTanz_1_1G15490 and ATTanz_1_1G42390 and ATTanz_1_1G59910 and ATTanz_1_1G70640 and ATTanz_1_2G14190 and ATTanz_1_2G29960 and ATTanz_1_3G30260 and ATTanz_1_3G46540 and ATTanz_1_4G14150 and AtCg00070 and AtCg00080 and AtCg00220 and AtCg00270 and AtCg00300 and AtCg00550 and AtCg00560 and AtCg00570 and AtCg00580 and AtCg00690 and AtCg00700) or (ATTanz_1_CG10360 and ATTanz_1_CG10430 and ATTanz_1_CG11040 and ATTanz_1_CG11250 and ATTanz_1_1G15490 and ATTanz_1_1G42390 and ATTanz_1_1G59910 and ATTanz_1_1G70640 and ATTanz_1_2G14190 and ATTanz_1_2G29960 and ATTanz_1_3G30260 and ATTanz_1_3G46540 and ATTanz_1_4G14150 and AtCg00070 and AtCg00080 and AtCg00220 and AtCg00270 and AtCg00300 and AtCg00550 and AtCg00560 and AtCg00570 and AtCg00580 and AtCg00690 and AtCg00700) or (ATTanz_1_CG10360 and ATTanz_1_CG10430 and ATTanz_1_CG11030 and ATTanz_1_CG11260 and ATTanz_1_1G15490 and ATTanz_1_1G42390 and ATTanz_1_1G59910 and ATTanz_1_1G70640 and ATTanz_1_2G14190 and ATTanz_1_2G29960 and ATTanz_1_3G30260 and ATTanz_1_3G46540 and ATTanz_1_4G14150 and AtCg00070 and AtCg00080 and AtCg00220 and AtCg00270 and AtCg00300 and AtCg00550 and AtCg00560 and AtCg00570 and AtCg00580 and AtCg00690 and AtCg00700) or (ATTanz_1_CG10360 and ATTanz_1_CG10430 and ATTanz_1_CG10940 and ATTanz_1_CG11350 and ATTanz_1_1G15490 and ATTanz_1_1G42390 and ATTanz_1_1G59910 and ATTanz_1_1G70640 and ATTanz_1_2G14190 and ATTanz_1_2G29960 and ATTanz_1_3G30260 and ATTanz_1_3G46540 and ATTanz_1_4G14150 and AtCg00070 and AtCg00080 and AtCg00220 and AtCg00270 and AtCg00300 and AtCg00550 and AtCg00560 and AtCg00570 and AtCg00580 and AtCg00690 and AtCg00700) or (ATTanz_1_CG10360 and ATTanz_1_CG10430 and ATTanz_1_CG10930 and ATTanz_1_CG11360 and ATTanz_1_1G15490 and ATTanz_1_1G42390 and ATTanz_1_1G59910 and ATTanz_1_1G70640 and ATTanz_1_2G14190 and ATTanz_1_2G29960 and ATTanz_1_3G30260 and ATTanz_1_3G46540 and ATTanz_1_4G14150 and AtCg00070 and AtCg00080 and AtCg00220 and AtCg00270 and AtCg00300 and AtCg00550 and AtCg00560 and AtCg00570 and AtCg00580 and AtCg00690 and AtCg00700) or (ATTanz_1_CG10300 and ATTanz_1_CG10590 and ATTanz_1_CG11040 and ATTanz_1_CG11150 and ATTanz_1_1G15490 and ATTanz_1_1G42390 and ATTanz_1_1G59910 and ATTanz_1_1G70640 and ATTanz_1_2G14190 and ATTanz_1_2G29960 and ATTanz_1_3G30260 and ATTanz_1_3G46540 and ATTanz_1_4G14150 and AtCg00070 and AtCg00080 and AtCg00220 and AtCg00270 and AtCg00300 and AtCg00550 and AtCg00560 and AtCg00570 and AtCg00580 and AtCg00690 and AtCg00700) or (ATTanz_1_CG10300 and ATTanz_1_CG10590 and ATTanz_1_CG11030 and ATTanz_1_CG11160 and ATTanz_1_1G15490 and ATTanz_1_1G42390 and ATTanz_1_1G59910 and ATTanz_1_1G70640 and ATTanz_1_2G14190 and ATTanz_1_2G29960 and ATTanz_1_3G30260 and ATTanz_1_3G46540 and ATTanz_1_4G14150 and AtCg00070 and AtCg00080 and AtCg00220 and AtCg00270 and AtCg00300 and AtCg00550 and AtCg00560 and AtCg00570 and AtCg00580 and AtCg00690 and AtCg00700) or (ATTanz_1_CG10300 and ATTanz_1_CG10590 and ATTanz_1_CG10940 and ATTanz_1_CG11250 and ATTanz_1_1G15490 and ATTanz_1_1G42390 and ATTanz_1_1G59910 and ATTanz_1_1G70640 and ATTanz_1_2G14190 and ATTanz_1_2G29960 and ATTanz_1_3G30260 and ATTanz_1_3G46540 and ATTanz_1_4G14150 and AtCg00070 and AtCg00080 and AtCg00220 and AtCg00270 and AtCg00300 and AtCg00550 and AtCg00560 and AtCg00570 and AtCg00580 and AtCg00690 and AtCg00700) or (ATTanz_1_CG10300 and ATTanz_1_CG10590 and ATTanz_1_CG10930 and ATTanz_1_CG11260 and ATTanz_1_1G15490 and ATTanz_1_1G42390 and ATTanz_1_1G59910 and ATTanz_1_1G70640 and ATTanz_1_2G14190 and ATTanz_1_2G29960 and ATTanz_1_3G30260 and ATTanz_1_3G46540 and ATTanz_1_4G14150 and AtCg00070 and AtCg00080 and AtCg00220 and AtCg00270 and AtCg00300 and AtCg00550 and AtCg00560 and AtCg00570 and AtCg00580 and AtCg00690 and AtCg00700) or (ATTanz_1_CG10300 and ATTanz_1_CG10590 and ATTanz_1_CG10730 and ATTanz_1_CG11460 and ATTanz_1_1G15490 and ATTanz_1_1G42390 and ATTanz_1_1G59910 and ATTanz_1_1G70640 and ATTanz_1_2G14190 and ATTanz_1_2G29960 and ATTanz_1_3G30260 and ATTanz_1_3G46540 and ATTanz_1_4G14150 and AtCg00070 and AtCg00080 and AtCg00220 and AtCg00270 and AtCg00300 and AtCg00550 and AtCg00560 and AtCg00570 and AtCg00580 and AtCg00690 and AtCg00700) or (ATTanz_1_CG10190 and ATTanz_1_CG10590 and ATTanz_1_CG10730 and ATTanz_1_CG11570 and ATTanz_1_1G15490 and ATTanz_1_1G42390 and ATTanz_1_1G59910 and ATTanz_1_1G70640 and ATTanz_1_2G14190 and ATTanz_1_2G29960 and ATTanz_1_3G30260 and ATTanz_1_3G46540 and ATTanz_1_4G14150 and AtCg00070 and AtCg00080 and AtCg00220 and AtCg00270 and AtCg00300 and AtCg00550 and AtCg00560 and AtCg00570 and AtCg00580 and AtCg00690 and AtCg00700) or (ATTanz_1_CG10190 and ATTanz_1_CG10500 and ATTanz_1_CG11040 and ATTanz_1_CG11350 and ATTanz_1_1G15490 and ATTanz_1_1G42390 and ATTanz_1_1G59910 and ATTanz_1_1G70640 and ATTanz_1_2G14190 and ATTanz_1_2G29960 and ATTanz_1_3G30260 and ATTanz_1_3G46540 and ATTanz_1_4G14150 and AtCg00070 and AtCg00080 and AtCg00220 and AtCg00270 and AtCg00300 and AtCg00550 and AtCg00560 and AtCg00570 and AtCg00580 and AtCg00690 and AtCg00700) or (ATTanz_1_CG10190 and ATTanz_1_CG10500 and ATTanz_1_CG11030 and ATTanz_1_CG11360 and ATTanz_1_1G15490 and ATTanz_1_1G42390 and ATTanz_1_1G59910 and ATTanz_1_1G70640 and ATTanz_1_2G14190 and ATTanz_1_2G29960 and ATTanz_1_3G30260 and ATTanz_1_3G46540 and ATTanz_1_4G14150 and AtCg00070 and AtCg00080 and AtCg00220 and AtCg00270 and AtCg00300 and AtCg00550 and AtCg00560 and AtCg00570 and AtCg00580 and AtCg00690 and AtCg00700) or (ATTanz_1_CG10190 and ATTanz_1_CG10500 and ATTanz_1_CG10940 and ATTanz_1_CG11450 and ATTanz_1_1G15490 and ATTanz_1_1G42390 and ATTanz_1_1G59910 and ATTanz_1_1G70640 and ATTanz_1_2G14190 and ATTanz_1_2G29960 and ATTanz_1_3G30260 and ATTanz_1_3G46540 and ATTanz_1_4G14150 and AtCg00070 and AtCg00080 and AtCg00220 and AtCg00270 and AtCg00300 and AtCg00550 and AtCg00560 and AtCg00570 and AtCg00580 and AtCg00690 and AtCg00700) or (ATTanz_1_CG10190 and ATTanz_1_CG10500 and ATTanz_1_CG10930 and ATTanz_1_CG11460 and ATTanz_1_1G15490 and ATTanz_1_1G42390 and ATTanz_1_1G59910 and ATTanz_1_1G70640 and ATTanz_1_2G14190 and ATTanz_1_2G29960 and ATTanz_1_3G30260 and ATTanz_1_3G46540 and ATTanz_1_4G14150 and AtCg00070 and AtCg00080 and AtCg00220 and AtCg00270 and AtCg00300 and AtCg00550 and AtCg00560 and AtCg00570 and AtCg00580 and AtCg00690 and AtCg00700) or (ATTanz_1_CG10040 and ATTanz_1_CG10540 and ATTanz_1_CG10930 and ATTanz_1_CG11570 and ATTanz_1_1G15490 and ATTanz_1_1G42390 and ATTanz_1_1G59910 and ATTanz_1_1G70640 and ATTanz_1_2G14190 and ATTanz_1_2G29960 and ATTanz_1_3G30260 and ATTanz_1_3G46540 and ATTanz_1_4G14150 and AtCg00070 and AtCg00080 and AtCg00220 and AtCg00270 and AtCg00300 and AtCg00550 and AtCg00560 and AtCg00570 and AtCg00580 and AtCg00690 and AtCg00700) or (ATTanz_1_CG10040 and ATTanz_1_CG10430 and ATTanz_1_CG11260 and ATTanz_1_CG11350 and ATTanz_1_1G15490 and ATTanz_1_1G42390 and ATTanz_1_1G59910 and ATTanz_1_1G70640 and ATTanz_1_2G14190 and ATTanz_1_2G29960 and ATTanz_1_3G30260 and ATTanz_1_3G46540 and ATTanz_1_4G14150 and AtCg00070 and AtCg00080 and AtCg00220 and AtCg00270 and AtCg00300 and AtCg00550 and AtCg00560 and AtCg00570 and AtCg00580 and AtCg00690 and AtCg00700) or (ATTanz_1_CG10040 and ATTanz_1_CG10430 and ATTanz_1_CG11250 and ATTanz_1_CG11360 and ATTanz_1_1G15490 and ATTanz_1_1G42390 and ATTanz_1_1G59910 and ATTanz_1_1G70640 and ATTanz_1_2G14190 and ATTanz_1_2G29960 and ATTanz_1_3G30260 and ATTanz_1_3G46540 and ATTanz_1_4G14150 and AtCg00070 and AtCg00080 and AtCg00220 and AtCg00270 and AtCg00300 and AtCg00550 and AtCg00560 and AtCg00570 and AtCg00580 and AtCg00690 and AtCg00700) or (ATTanz_1_CG10040 and ATTanz_1_CG10430 and ATTanz_1_CG11160 and ATTanz_1_CG11450 and ATTanz_1_1G15490 and ATTanz_1_1G42390 and ATTanz_1_1G59910 and ATTanz_1_1G70640 and ATTanz_1_2G14190 and ATTanz_1_2G29960 and ATTanz_1_3G30260 and ATTanz_1_3G46540 and ATTanz_1_4G14150 and AtCg00070 and AtCg00080 and AtCg00220 and AtCg00270 and AtCg00300 and AtCg00550 and AtCg00560 and AtCg00570 and AtCg00580 and AtCg00690 and AtCg00700) or (ATTanz_1_CG10040 and ATTanz_1_CG10430 and ATTanz_1_CG11150 and ATTanz_1_CG11460 and ATTanz_1_1G15490 and ATTanz_1_1G42390 and ATTanz_1_1G59910 and ATTanz_1_1G70640 and ATTanz_1_2G14190 and ATTanz_1_2G29960 and ATTanz_1_3G30260 and ATTanz_1_3G46540 and ATTanz_1_4G14150 and AtCg00070 and AtCg00080 and AtCg00220 and AtCg00270 and AtCg00300 and AtCg00550 and AtCg00560 and AtCg00570 and AtCg00580 and AtCg00690 and AtCg00700) or (ATTanz_1_CG10190 and ATTanz_1_CG10590 and ATTanz_1_CG11040 and ATTanz_1_CG11250 and ATTanz_1_1G15490 and ATTanz_1_1G42390 and ATTanz_1_1G59910 and ATTanz_1_1G70640 and ATTanz_1_2G14190 and ATTanz_1_2G29960 and ATTanz_1_3G30260 and ATTanz_1_3G46540 and ATTanz_1_4G14150 and AtCg00070 and AtCg00080 and AtCg00220 and AtCg00270 and AtCg00300 and AtCg00550 and AtCg00560 and AtCg00570 and AtCg00580 and AtCg00690 and AtCg00700) or (ATTanz_1_CG10190 and ATTanz_1_CG10590 and ATTanz_1_CG11030 and ATTanz_1_CG11260 and ATTanz_1_1G15490 and ATTanz_1_1G42390 and ATTanz_1_1G59910 and ATTanz_1_1G70640 and ATTanz_1_2G14190 and ATTanz_1_2G29960 and ATTanz_1_3G30260 and ATTanz_1_3G46540 and ATTanz_1_4G14150 and AtCg00070 and AtCg00080 and AtCg00220 and AtCg00270 and AtCg00300 and AtCg00550 and AtCg00560 and AtCg00570 and AtCg00580 and AtCg00690 and AtCg00700) or (ATTanz_1_CG10190 and ATTanz_1_CG10590 and ATTanz_1_CG10940 and ATTanz_1_CG11350 and ATTanz_1_1G15490 and ATTanz_1_1G42390 and ATTanz_1_1G59910 and ATTanz_1_1G70640 and ATTanz_1_2G14190 and ATTanz_1_2G29960 and ATTanz_1_3G30260 and ATTanz_1_3G46540 and ATTanz_1_4G14150 and AtCg00070 and AtCg00080 and AtCg00220 and AtCg00270 and AtCg00300 and AtCg00550 and AtCg00560 and AtCg00570 and AtCg00580 and AtCg00690 and AtCg00700) or (ATTanz_1_CG10190 and ATTanz_1_CG10590 and ATTanz_1_CG10930 and ATTanz_1_CG11360 and ATTanz_1_1G15490 and ATTanz_1_1G42390 and ATTanz_1_1G59910 and ATTanz_1_1G70640 and ATTanz_1_2G14190 and ATTanz_1_2G29960 and ATTanz_1_3G30260 and ATTanz_1_3G46540 and ATTanz_1_4G14150 and AtCg00070 and AtCg00080 and AtCg00220 and AtCg00270 and AtCg00300 and AtCg00550 and AtCg00560 and AtCg00570 and AtCg00580 and AtCg00690 and AtCg00700) or (ATTanz_1_CG10040 and ATTanz_1_CG10540 and ATTanz_1_CG11040 and ATTanz_1_CG11450 and ATTanz_1_1G15490 and ATTanz_1_1G42390 and ATTanz_1_1G59910 and ATTanz_1_1G70640 and ATTanz_1_2G14190 and ATTanz_1_2G29960 and ATTanz_1_3G30260 and ATTanz_1_3G46540 and ATTanz_1_4G14150 and AtCg00070 and AtCg00080 and AtCg00220 and AtCg00270 and AtCg00300 and AtCg00550 and AtCg00560 and AtCg00570 and AtCg00580 and AtCg00690 and AtCg00700) or (ATTanz_1_CG10040 and ATTanz_1_CG10540 and ATTanz_1_CG11030 and ATTanz_1_CG11460 and ATTanz_1_1G15490 and ATTanz_1_1G42390 and ATTanz_1_1G59910 and ATTanz_1_1G70640 and ATTanz_1_2G14190 and ATTanz_1_2G29960 and ATTanz_1_3G30260 and ATTanz_1_3G46540 and ATTanz_1_4G14150 and AtCg00070 and AtCg00080 and AtCg00220 and AtCg00270 and AtCg00300 and AtCg00550 and AtCg00560 and AtCg00570 and AtCg00580 and AtCg00690 and AtCg00700) or (ATTanz_1_CG10040 and ATTanz_1_CG10430 and ATTanz_1_CG11030 and ATTanz_1_CG11570 and ATTanz_1_1G15490 and ATTanz_1_1G42390 and ATTanz_1_1G59910 and ATTanz_1_1G70640 and ATTanz_1_2G14190 and ATTanz_1_2G29960 and ATTanz_1_3G30260 and ATTanz_1_3G46540 and ATTanz_1_4G14150 and AtCg00070 and AtCg00080 and AtCg00220 and AtCg00270 and AtCg00300 and AtCg00550 and AtCg00560 and AtCg00570 and AtCg00580 and AtCg00690 and AtCg00700) or (ATTanz_1_CG10110 and ATTanz_1_CG10540 and ATTanz_1_CG11160 and ATTanz_1_CG11250 and ATTanz_1_1G15490 and ATTanz_1_1G42390 and ATTanz_1_1G59910 and ATTanz_1_1G70640 and ATTanz_1_2G14190 and ATTanz_1_2G29960 and ATTanz_1_3G30260 and ATTanz_1_3G46540 and ATTanz_1_4G14150 and AtCg00070 and AtCg00080 and AtCg00220 and AtCg00270 and AtCg00300 and AtCg00550 and AtCg00560 and AtCg00570 and AtCg00580 and AtCg00690 and AtCg00700) or (ATTanz_1_CG10110 and ATTanz_1_CG10540 and ATTanz_1_CG11150 and ATTanz_1_CG11260 and ATTanz_1_1G15490 and ATTanz_1_1G42390 and ATTanz_1_1G59910 and ATTanz_1_1G70640 and ATTanz_1_2G14190 and ATTanz_1_2G29960 and ATTanz_1_3G30260 and ATTanz_1_3G46540 and ATTanz_1_4G14150 and AtCg00070 and AtCg00080 and AtCg00220 and AtCg00270 and AtCg00300 and AtCg00550 and AtCg00560 and AtCg00570 and AtCg00580 and AtCg00690 and AtCg00700) or (ATTanz_1_CG10360 and ATTanz_1_CG10500 and ATTanz_1_CG11040 and ATTanz_1_CG11150 and ATTanz_1_1G15490 and ATTanz_1_1G42390 and ATTanz_1_1G59910 and ATTanz_1_1G70640 and ATTanz_1_2G14190 and ATTanz_1_2G29960 and ATTanz_1_3G30260 and ATTanz_1_3G46540 and ATTanz_1_4G14150 and AtCg00070 and AtCg00080 and AtCg00220 and AtCg00270 and AtCg00300 and AtCg00550 and AtCg00560 and AtCg00570 and AtCg00580 and AtCg00690 and AtCg00700) or (ATTanz_1_CG10360 and ATTanz_1_CG10500 and ATTanz_1_CG11030 and ATTanz_1_CG11160 and ATTanz_1_1G15490 and ATTanz_1_1G42390 and ATTanz_1_1G59910 and ATTanz_1_1G70640 and ATTanz_1_2G14190 and ATTanz_1_2G29960 and ATTanz_1_3G30260 and ATTanz_1_3G46540 and ATTanz_1_4G14150 and AtCg00070 and AtCg00080 and AtCg00220 and AtCg00270 and AtCg00300 and AtCg00550 and AtCg00560 and AtCg00570 and AtCg00580 and AtCg00690 and AtCg00700) or (ATTanz_1_CG10360 and ATTanz_1_CG10500 and ATTanz_1_CG10940 and ATTanz_1_CG11250 and ATTanz_1_1G15490 and ATTanz_1_1G42390 and ATTanz_1_1G59910 and ATTanz_1_1G70640 and ATTanz_1_2G14190 and ATTanz_1_2G29960 and ATTanz_1_3G30260 and ATTanz_1_3G46540 and ATTanz_1_4G14150 and AtCg00070 and AtCg00080 and AtCg00220 and AtCg00270 and AtCg00300 and AtCg00550 and AtCg00560 and AtCg00570 and AtCg00580 and AtCg00690 and AtCg00700) or (ATTanz_1_CG10360 and ATTanz_1_CG10500 and ATTanz_1_CG10930 and ATTanz_1_CG11260 and ATTanz_1_1G15490 and ATTanz_1_1G42390 and ATTanz_1_1G59910 and ATTanz_1_1G70640 and ATTanz_1_2G14190 and ATTanz_1_2G29960 and ATTanz_1_3G30260 and ATTanz_1_3G46540 and ATTanz_1_4G14150 and AtCg00070 and AtCg00080 and AtCg00220 and AtCg00270 and AtCg00300 and AtCg00550 and AtCg00560 and AtCg00570 and AtCg00580 and AtCg00690 and AtCg00700) or (ATTanz_1_CG10360 and ATTanz_1_CG10500 and ATTanz_1_CG10730 and ATTanz_1_CG11460 and ATTanz_1_1G15490 and ATTanz_1_1G42390 and ATTanz_1_1G59910 and ATTanz_1_1G70640 and ATTanz_1_2G14190 and ATTanz_1_2G29960 and ATTanz_1_3G30260 and ATTanz_1_3G46540 and ATTanz_1_4G14150 and AtCg00070 and AtCg00080 and AtCg00220 and AtCg00270 and AtCg00300 and AtCg00550 and AtCg00560 and AtCg00570 and AtCg00580 and AtCg00690 and AtCg00700) or (ATTanz_1_CG10110 and ATTanz_1_CG10430 and ATTanz_1_CG11250 and ATTanz_1_CG11260 and ATTanz_1_1G15490 and ATTanz_1_1G42390 and ATTanz_1_1G59910 and ATTanz_1_1G70640 and ATTanz_1_2G14190 and ATTanz_1_2G29960 and ATTanz_1_3G30260 and ATTanz_1_3G46540 and ATTanz_1_4G14150 and AtCg00070 and AtCg00080 and AtCg00220 and AtCg00270 and AtCg00300 and AtCg00550 and AtCg00560 and AtCg00570 and AtCg00580 and AtCg00690 and AtCg00700) or (ATTanz_1_CG10110 and ATTanz_1_CG10430 and ATTanz_1_CG11160 and ATTanz_1_CG11350 and ATTanz_1_1G15490 and ATTanz_1_1G42390 and ATTanz_1_1G59910 and ATTanz_1_1G70640 and ATTanz_1_2G14190 and ATTanz_1_2G29960 and ATTanz_1_3G30260 and ATTanz_1_3G46540 and ATTanz_1_4G14150 and AtCg00070 and AtCg00080 and AtCg00220 and AtCg00270 and AtCg00300 and AtCg00550 and AtCg00560 and AtCg00570 and AtCg00580 and AtCg00690 and AtCg00700) or (ATTanz_1_CG10110 and ATTanz_1_CG10430 and ATTanz_1_CG11150 and ATTanz_1_CG11360 and ATTanz_1_1G15490 and ATTanz_1_1G42390 and ATTanz_1_1G59910 and ATTanz_1_1G70640 and ATTanz_1_2G14190 and ATTanz_1_2G29960 and ATTanz_1_3G30260 and ATTanz_1_3G46540 and ATTanz_1_4G14150 and AtCg00070 and AtCg00080 and AtCg00220 and AtCg00270 and AtCg00300 and AtCg00550 and AtCg00560 and AtCg00570 and AtCg00580 and AtCg00690 and AtCg00700) or (ATTanz_1_CG10040 and ATTanz_1_CG10500 and ATTanz_1_CG11250 and ATTanz_1_CG11260 and ATTanz_1_1G15490 and ATTanz_1_1G42390 and ATTanz_1_1G59910 and ATTanz_1_1G70640 and ATTanz_1_2G14190 and ATTanz_1_2G29960 and ATTanz_1_3G30260 and ATTanz_1_3G46540 and ATTanz_1_4G14150 and AtCg00070 and AtCg00080 and AtCg00220 and AtCg00270 and AtCg00300 and AtCg00550 and AtCg00560 and AtCg00570 and AtCg00580 and AtCg00690 and AtCg00700) or (ATTanz_1_CG10040 and ATTanz_1_CG10500 and ATTanz_1_CG11160 and ATTanz_1_CG11350 and ATTanz_1_1G15490 and ATTanz_1_1G42390 and ATTanz_1_1G59910 and ATTanz_1_1G70640 and ATTanz_1_2G14190 and ATTanz_1_2G29960 and ATTanz_1_3G30260 and ATTanz_1_3G46540 and ATTanz_1_4G14150 and AtCg00070 and AtCg00080 and AtCg00220 and AtCg00270 and AtCg00300 and AtCg00550 and AtCg00560 and AtCg00570 and AtCg00580 and AtCg00690 and AtCg00700) or (ATTanz_1_CG10040 and ATTanz_1_CG10500 and ATTanz_1_CG11150 and ATTanz_1_CG11360 and ATTanz_1_1G15490 and ATTanz_1_1G42390 and ATTanz_1_1G59910 and ATTanz_1_1G70640 and ATTanz_1_2G14190 and ATTanz_1_2G29960 and ATTanz_1_3G30260 and ATTanz_1_3G46540 and ATTanz_1_4G14150 and

Subsystem: Water-water cycle